One carbon pool by folate in Parascardovia denticolens DSM 10105 = JCM 12538
Subsystem of KBase model GCF_001042675.1, a genome-scale metabolic model of Parascardovia denticolens DSM 10105 = JCM 12538. It holds 7 reactions and 4 genes.
The model file names no subsystems; reactions are grouped by the subsystem or pathway that their identifiers have in BiGG, VMH, KEGG or MetaCyc, so a group may be only a fragment of its pathway.

1. 5,10-methylenetetrahydrofolate:NADP+ oxidoreductase, EC 1.5.1.5
   NADP + 5-10-Methylenetetrahydrofolate ⇌ NADPH + 5-10-Methenyltetrahydrofolate  (cytosol)
   Genes: PSDT_RS04765
   KEGG R01220

2. 5,10-Methenyltetrahydrofolate 5-hydrolase(decyclizing), EC 3.5.4.9
   H2O + 5-10-Methenyltetrahydrofolate ⇌ H+ + 10-Formyltetrahydrofolate  (cytosol)
   Genes: PSDT_RS00690 or PSDT_RS04765
   KEGG R01655

3. Formate:tetrahydrofolate ligase (ADP-forming), EC 6.3.4.3
   ATP + Formate + Tetrahydrofolate ⇌ ADP + Phosphate + 10-Formyltetrahydrofolate  (cytosol)
   Genes: PSDT_RS00690
   KEGG R00943

4. 5-Formyltetrahydrofolate cyclo-ligase (ADP-forming), EC 6.3.3.2
   ATP + 5-Formyltetrahydrofolate → ADP + Phosphate + 5-10-Methenyltetrahydrofolate  (cytosol)
   Genes: PSDT_RS06330
   KEGG R02301

5. 5,6,7,8-Tetrahydrofolate:NADP+ oxidoreductase, EC 1.5.1.3
   NADP + Tetrahydrofolate ⇌ NADPH + H+ + Dihydrofolate  (cytosol)
   Genes: PSDT_RS05760
   KEGG R00939

6. Dihydrofolate:NADP+ oxidoreductase, EC 1.5.1.3
   NADP + Dihydrofolate ⇌ NADPH + H+ + Folate  (cytosol)
   Genes: PSDT_RS05760
   KEGG R02236

7. 5-methyltetrahydrofolate:NADP+ oxidoreductase, EC 1.5.1.20
   NADPH + H+ + 5-10-Methylenetetrahydrofolate → NADP + 5-Methyltetrahydrofolate  (cytosol)
   KEGG R01224

Genes: PSDT_RS04765, PSDT_RS00690, PSDT_RS06330, PSDT_RS05760